AGORA 1.03 Fusobacterium nucleatum subsp. animalis 3_1_33: Ubiquinone and other terpenoid-quinone biosynthesis
Organism: Fusobacterium nucleatum subsp. animalis 3_1_33
4 reactions and 2 genes.

1. S-adenosylmethione:2-demthylmenaquinone methyltransferase (menaquinone 8) (AMMQT8r)
   2-Demethylmenaquinone 8 + S-Adenosyl-L-methionine <=> S-Adenosyl-L-homocysteine + H+ + Menaquinone 8  (cytosol)
   Genes: 469603.3.peg.1384

2. 2-heptaprenyl-1,4-naphthoquinone methyltransferase (EC 2.1.1.163) (PHYQS)
   S-Adenosyl-L-methionine + Demethylphylloquinone <=> S-Adenosyl-L-homocysteine + H+ + phylloquinone  (cytosol)
   Genes: 469603.3.peg.1384 or 469603.3.peg.1384

3. 1,4-dihydroxy-2-naphthoate octaprenyltransferase (EC 2.5.1.74) (DHNAOPT)
   1,4-Dihydroxy-2-naphthoate + Phytyl diphosphate <=> CO2 + Demethylphylloquinone + H+ + Diphosphate  (cytosol)
   Genes: 469603.3.peg.1383

4. 1,4-dihydroxy-2-naphthoate octaprenyltransferase (DHNAOT4), EC 2.5.1.74
   1,4-Dihydroxy-2-naphthoate + H+ + all-trans-Octaprenyl diphosphate => 2-Demethylmenaquinol 8 + CO2 + Diphosphate  (cytosol)
   Genes: 469603.3.peg.1383

Genes: 469603.3.peg.1384, 469603.3.peg.1383